GCF_002902945.1 (allons42/eBiota): Pyruvate metabolism
Organism: an organism or community that the file does not name
12 reactions and 19 genes.
The model file names no subsystems; reactions are grouped by the subsystem or pathway that their identifiers have in BiGG, VMH, KEGG or MetaCyc, so a group may be only a fragment of its pathway.

1. Acetate kinase, EC 2.7.2.15
   Acetate + ATP ⇌ Acetyl phosphate + ADP  (cytosol)
   Genes: WP_054929999.1 or WP_054932650.1

2. Phosphotransacetylase, EC 2.3.1.8
   Acetyl-CoA + Phosphate ⇌ Acetyl phosphate + CoA  (cytosol)
   Genes: WP_082670399.1

3. Acetyl-CoA synthetase, EC 6.2.1.1
   Acetate + ATP + CoA → Acetyl-CoA + AMP + Diphosphate  (cytosol)
   Genes: WP_054930123.1 or WP_060605936.1 or WP_082670446.1 or (WP_054933096.1 and WP_060605936.1)

4. Acetaldehyde dehydrogenase (acetylating), EC 1.2.1.10
   Acetaldehyde + CoA + NAD+ ⇌ Acetyl-CoA + H+ + NADH  (cytosol)
   Genes: WP_060606105.1

5. D-Lactaldehyde NAD+ oxidoreductase (glutathione-formylating)
   Reduced glutathione + D-Lactaldehyde + NAD+ ⇌ H+ + (R)-S-Lactoylglutathione + NADH  (cytosol)
   Genes: WP_007581381.1 or WP_060610745.1

6. D-lactate dehydrogenase, EC 1.1.1.28
   D-Lactate + NAD+ ⇌ H+ + NADH + Pyruvate  (cytosol)
   Genes: WP_060602481.1

7. Pyruvate flavodoxin oxidoreductase, EC 1.2.7.-, 1.2.7.1
   CoA + H+ + Pyruvate + Flavodoxin (oxidized) - obsolete → Acetyl-CoA + CO2 + Flavodoxin (reduced) - obsolete  (cytosol)
   Genes: (WP_054933466.1 and WP_060603531.1) or (WP_060600863.1 and WP_060603531.1)

8. L LACD
   L-Lactate + 2 Ferricytochrome c → Pyruvate + 2 Ferrocytochrome c C42H53FeN8O6S2  (cytosol)
   Genes: WP_082670514.1

9. Sodium transport out via ABC system, EC 3.6.3.15, 3.6.3.7
   ATP [cytosol] + H2O [cytosol] + Sodium [cytosol] → ADP [cytosol] + H+ [cytosol] + Phosphate [cytosol] + Sodium [extracellular space]
   Genes: WP_060610415.1

10. Oxaloacetate decarboxylase, EC 4.1.1.3
   H+ + Oxaloacetate → CO2 + Pyruvate  (cytosol)
   Genes: WP_054928974.1

11. Alcohol dehydrogenase  reverse rxn  acetaldehyde   ethanol, EC 1.1.1.71
   Acetaldehyde + H+ + NADH → Ethanol + NAD+  (cytosol)
   Genes: WP_054934240.1 or WP_054935039.1

12. Alcohol dehydrogenase (ethanol), EC 1.1.1.71
   Ethanol + NAD+ ⇌ Acetaldehyde + H+ + NADH  (cytosol)
   Genes: WP_007581381.1 or WP_054934240.1 or WP_054935039.1

Genes: WP_060606105.1, WP_054929999.1, WP_054932650.1, WP_054930123.1, WP_060605936.1, WP_082670446.1, WP_054933096.1, WP_054934240.1, WP_054935039.1, WP_007581381.1, WP_060610745.1, WP_060602481.1, WP_082670514.1, WP_060610415.1, WP_054928974.1, WP_054933466.1, WP_060603531.1, WP_060600863.1, WP_082670399.1